One subsystem of blankName (QuantitativeBiology/ai-hackathon-humangem), a genome-scale metabolic model of Homo sapiens: 59 reactions and 22 genes.

reaction | equation | compartment | EC | gene rule | PMID
MAR07335 | CMP-N-acetylneuraminate + l2fn2m2masn => CMP + H+ + keratan sulfate I biosynthesis, precursor 1 | Golgi apparatus | 2.4.99.6 | ST3GAL4 or ST3GAL3 | -
MAR07336 | keratan sulfate I biosynthesis, precursor 1 + UDP-N-acetylglucosamine => H+ + keratan sulfate I biosynthesis, precursor 2 + UDP | Golgi apparatus | - | B3GNT7 or B3GNT2 or B4GAT1 or QTGAL or B3GNT4 or B3GNT8 or B3GNT3 | -
MAR07337 | keratan sulfate I biosynthesis, precursor 2 + UDP-galactose => H+ + keratan sulfate I biosynthesis, precursor 3 + UDP | Golgi apparatus | - | B4GALT1 or B4GALT2 or B4GALT5 or B4GALT3 | -
MAR07338 | keratan sulfate I biosynthesis, precursor 3 + UDP-N-acetylglucosamine => H+ + keratan sulfate I biosynthesis, precursor 4 + UDP | Golgi apparatus | - | B3GNT7 or B3GNT2 or B4GAT1 or QTGAL or B3GNT4 or B3GNT8 or B3GNT3 | -
MAR07339 | keratan sulfate I biosynthesis, precursor 4 + PAPS => H+ + keratan sulfate I biosynthesis, precursor 5 + PAP | Golgi apparatus | 2.8.2.- | CHST5 or CHST4 or CHST2 or CHST6 | -
MAR07340 | keratan sulfate I biosynthesis, precursor 5 + UDP-galactose => H+ + keratan sulfate I biosynthesis, precursor 6 + UDP | Golgi apparatus | - | B4GALT1 or B4GALT2 or B4GALT5 or B4GALT3 | -
MAR07341 | keratan sulfate I biosynthesis, precursor 6 + UDP-N-acetylglucosamine => H+ + keratan sulfate I biosynthesis, precursor 7 + UDP | Golgi apparatus | - | B3GNT7 or B3GNT2 or B4GAT1 or QTGAL or B3GNT4 or B3GNT8 or B3GNT3 | -
MAR07342 | keratan sulfate I biosynthesis, precursor 7 + PAPS => H+ + keratan sulfate I biosynthesis, precursor 8 + PAP | Golgi apparatus | 2.8.2.- | CHST5 or CHST4 or CHST2 or CHST6 | -
MAR07343 | keratan sulfate I biosynthesis, precursor 8 + UDP-galactose => H+ + keratan sulfate I biosynthesis, precursor 9 + UDP | Golgi apparatus | - | B4GALT1 or B4GALT2 or B4GALT5 or B4GALT3 | -
MAR07344 | keratan sulfate I biosynthesis, precursor 9 + UDP-N-acetylglucosamine => H+ + keratan sulfate I biosynthesis, precursor 10 + UDP | Golgi apparatus | - | B3GNT7 or B3GNT2 or B4GAT1 or QTGAL or B3GNT4 or B3GNT8 or B3GNT3 | -
MAR07345 | keratan sulfate I biosynthesis, precursor 10 + PAPS => H+ + keratan sulfate I biosynthesis, precursor 11 + PAP | Golgi apparatus | 2.8.2.- | CHST5 or CHST4 or CHST2 or CHST6 | -
MAR07346 | keratan sulfate I biosynthesis, precursor 11 + UDP-galactose => H+ + keratan sulfate I biosynthesis, precursor 12 + UDP | Golgi apparatus | - | B4GALT1 or B4GALT2 or B4GALT5 or B4GALT3 | -
MAR07347 | keratan sulfate I biosynthesis, precursor 12 + UDP-N-acetylglucosamine => H+ + keratan sulfate I biosynthesis, precursor 13 + UDP | Golgi apparatus | - | B3GNT7 or B3GNT2 or B4GAT1 or QTGAL or B3GNT4 or B3GNT8 or B3GNT3 | -
MAR07348 | keratan sulfate I biosynthesis, precursor 13 + PAPS => H+ + keratan sulfate I biosynthesis, precursor 14 + PAP | Golgi apparatus | 2.8.2.- | CHST5 or CHST4 or CHST2 or CHST6 | -
MAR07349 | keratan sulfate I biosynthesis, precursor 14 + UDP-galactose => H+ + keratan sulfate I biosynthesis, precursor 15 + UDP | Golgi apparatus | - | B4GALT1 or B4GALT2 or B4GALT5 or B4GALT3 | -
MAR07350 | keratan sulfate I biosynthesis, precursor 15 + UDP-N-acetylglucosamine => H+ + keratan sulfate I biosynthesis, precursor 16 + UDP | Golgi apparatus | - | B3GNT7 or B3GNT2 or B4GAT1 or QTGAL or B3GNT4 or B3GNT8 or B3GNT3 | -
MAR07351 | keratan sulfate I biosynthesis, precursor 16 + PAPS => H+ + keratan sulfate I biosynthesis, precursor 17 + PAP | Golgi apparatus | 2.8.2.- | CHST5 or CHST4 or CHST2 or CHST6 | -
MAR07352 | keratan sulfate I biosynthesis, precursor 17 + UDP-galactose => H+ + keratan sulfate I biosynthesis, precursor 18 + UDP | Golgi apparatus | - | B4GALT1 or B4GALT2 or B4GALT5 or B4GALT3 | -
MAR07353 | keratan sulfate I biosynthesis, precursor 18 + UDP-N-acetylglucosamine => H+ + keratan sulfate I biosynthesis, precursor 19 + UDP | Golgi apparatus | - | B3GNT7 or B3GNT2 or B4GAT1 or QTGAL or B3GNT4 or B3GNT8 or B3GNT3 | -
MAR07354 | keratan sulfate I biosynthesis, precursor 19 + PAPS => H+ + keratan sulfate I biosynthesis, precursor 20 + PAP | Golgi apparatus | 2.8.2.- | CHST5 or CHST4 or CHST2 or CHST6 | -
MAR07355 | keratan sulfate I biosynthesis, precursor 20 + UDP-galactose => H+ + keratan sulfate I biosynthesis, precursor 21 + UDP | Golgi apparatus | - | B4GALT1 or B4GALT2 or B4GALT5 or B4GALT3 | -
MAR07356 | keratan sulfate I biosynthesis, precursor 21 + UDP-N-acetylglucosamine => H+ + keratan sulfate I biosynthesis, precursor 22 + UDP | Golgi apparatus | - | B3GNT7 or B3GNT2 or B4GAT1 or QTGAL or B3GNT4 or B3GNT8 or B3GNT3 | -
MAR07357 | keratan sulfate I biosynthesis, precursor 22 + PAPS => H+ + keratan sulfate I biosynthesis, precursor 23 + PAP | Golgi apparatus | 2.8.2.- | CHST5 or CHST4 or CHST2 or CHST6 | -
MAR07358 | keratan sulfate I biosynthesis, precursor 23 + UDP-galactose => H+ + keratan sulfate I biosynthesis, precursor 24 + UDP | Golgi apparatus | - | B4GALT1 or B4GALT2 or B4GALT5 or B4GALT3 | -
MAR07359 | keratan sulfate I biosynthesis, precursor 24 + UDP-N-acetylglucosamine => H+ + keratan sulfate I biosynthesis, precursor 25 + UDP | Golgi apparatus | - | B3GNT7 or B3GNT2 or B4GAT1 or QTGAL or B3GNT4 or B3GNT8 or B3GNT3 | -
MAR07360 | keratan sulfate I biosynthesis, precursor 25 + PAPS => H+ + keratan sulfate I biosynthesis, precursor 26 + PAP | Golgi apparatus | 2.8.2.- | CHST5 or CHST4 or CHST2 or CHST6 | -
MAR07361 | keratan sulfate I biosynthesis, precursor 26 + UDP-galactose => H+ + keratan sulfate I biosynthesis, precursor 27 + UDP | Golgi apparatus | - | B4GALT1 or B4GALT2 or B4GALT5 or B4GALT3 | -
MAR07362 | keratan sulfate I biosynthesis, precursor 27 + UDP-N-acetylglucosamine => H+ + keratan sulfate I biosynthesis, precursor 28 + UDP | Golgi apparatus | - | B3GNT7 or B3GNT2 or B4GAT1 or QTGAL or B3GNT4 or B3GNT8 or B3GNT3 | -
MAR07363 | keratan sulfate I biosynthesis, precursor 28 + PAPS => H+ + keratan sulfate I biosynthesis, precursor 29 + PAP | Golgi apparatus | 2.8.2.- | CHST5 or CHST4 or CHST2 or CHST6 | -
MAR07364 | keratan sulfate I biosynthesis, precursor 29 + UDP-galactose => H+ + keratan sulfate I biosynthesis, precursor 30 + UDP | Golgi apparatus | - | B4GALT1 or B4GALT2 or B4GALT5 or B4GALT3 | -
MAR07365 | keratan sulfate I biosynthesis, precursor 30 + UDP-N-acetylglucosamine => H+ + keratan sulfate I biosynthesis, precursor 31 + UDP | Golgi apparatus | - | B3GNT7 or B3GNT2 or B4GAT1 or QTGAL or B3GNT4 or B3GNT8 or B3GNT3 | -
MAR07366 | keratan sulfate I biosynthesis, precursor 31 + PAPS => H+ + keratan sulfate I biosynthesis, precursor 32 + PAP | Golgi apparatus | 2.8.2.- | CHST5 or CHST4 or CHST2 or CHST6 | -
MAR07367 | keratan sulfate I biosynthesis, precursor 32 + UDP-galactose => H+ + keratan sulfate I biosynthesis, precursor 33 + UDP | Golgi apparatus | - | B4GALT1 or B4GALT2 or B4GALT5 or B4GALT3 | -
MAR07368 | keratan sulfate I biosynthesis, precursor 33 + UDP-N-acetylglucosamine => H+ + keratan sulfate I biosynthesis, precursor 34 + UDP | Golgi apparatus | - | B3GNT7 or B3GNT2 or B4GAT1 or QTGAL or B3GNT4 or B3GNT8 or B3GNT3 | -
MAR07369 | keratan sulfate I biosynthesis, precursor 34 + PAPS => H+ + keratan sulfate I biosynthesis, precursor 35 + PAP | Golgi apparatus | 2.8.2.- | CHST5 or CHST4 or CHST2 or CHST6 | -
MAR07370 | keratan sulfate I biosynthesis, precursor 35 + UDP-galactose => H+ + keratan sulfate I biosynthesis, precursor 36 + UDP | Golgi apparatus | - | B4GALT1 or B4GALT2 or B4GALT5 or B4GALT3 | -
MAR07371 | keratan sulfate I biosynthesis, precursor 36 + PAPS => H+ + keratan sulfate I + PAP | Golgi apparatus | 2.8.2.17, 2.8.2.21 | CHST3 or CHST7 or CHST1 | -
MAR07442 | CMP-N-acetylneuraminate + core 2 => CMP + H+ + keratan sulfate II biosynthesis, precursor 1 | Golgi apparatus | 2.4.99.4 | ST3GAL1 or ST3GAL4 or ST3GAL2 | -
MAR07443 | keratan sulfate II biosynthesis, precursor 1 + UDP-galactose => H+ + keratan sulfate II biosynthesis, precursor 2 + UDP | Golgi apparatus | - | B4GALT1 or B4GALT2 or B4GALT5 or B4GALT3 | -
MAR07444 | keratan sulfate II biosynthesis, precursor 2 + UDP-N-acetylglucosamine => H+ + keratan sulfate II biosynthesis, precursor 3 + UDP | Golgi apparatus | - | B3GNT7 or B3GNT2 or B4GAT1 or QTGAL or B3GNT4 or B3GNT8 or B3GNT3 | -
MAR07445 | keratan sulfate II biosynthesis, precursor 3 + UDP-galactose => H+ + keratan sulfate II biosynthesis, precursor 4 + UDP | Golgi apparatus | - | B4GALT1 or B4GALT2 or B4GALT5 or B4GALT3 | -
MAR07446 | keratan sulfate II biosynthesis, precursor 4 + UDP-N-acetylglucosamine => H+ + keratan sulfate II biosynthesis, precursor 5 + UDP | Golgi apparatus | - | B3GNT7 or B3GNT2 or B4GAT1 or QTGAL or B3GNT4 or B3GNT8 or B3GNT3 | -
MAR07447 | keratan sulfate II biosynthesis, precursor 5 + PAPS => H+ + keratan sulfate II biosynthesis, precursor 6 + PAP | Golgi apparatus | 2.8.2.- | CHST5 or CHST4 or CHST2 or CHST6 | -
MAR07448 | keratan sulfate II biosynthesis, precursor 6 + UDP-galactose => H+ + keratan sulfate II biosynthesis, precursor 7 + UDP | Golgi apparatus | - | B4GALT1 or B4GALT2 or B4GALT5 or B4GALT3 | -
MAR07449 | keratan sulfate II biosynthesis, precursor 7 + UDP-N-acetylglucosamine => H+ + keratan sulfate II biosynthesis, precursor 8 + UDP | Golgi apparatus | - | B3GNT7 or B3GNT2 or B4GAT1 or QTGAL or B3GNT4 or B3GNT8 or B3GNT3 | -
MAR07450 | keratan sulfate II biosynthesis, precursor 8 + PAPS => H+ + keratan sulfate II biosynthesis, precursor 9 + PAP | Golgi apparatus | 2.8.2.- | CHST5 or CHST4 or CHST2 or CHST6 | -
MAR07451 | keratan sulfate II biosynthesis, precursor 9 + UDP-galactose => H+ + keratan sulfate II biosynthesis, precursor 10 + UDP | Golgi apparatus | - | B4GALT1 or B4GALT2 or B4GALT5 or B4GALT3 | -
MAR07452 | keratan sulfate II biosynthesis, precursor 10 + PAPS => H+ + keratan sulfate II (core 2-linked) + PAP | Golgi apparatus | 2.8.2.17, 2.8.2.21 | CHST3 or CHST7 or CHST1 | -
MAR07471 | core 4 + 2 UDP-galactose => 2 H+ + keratan sulfate II (core 4-linked), biosynthesis, precursor 1 + 2 UDP | Golgi apparatus | - | B4GALT1 or B4GALT2 or B4GALT5 or B4GALT3 | -
MAR07472 | CMP-N-acetylneuraminate + keratan sulfate II (core 4-linked), biosynthesis, precursor 1 => CMP + H+ + keratan sulfate II (core 4-linked), biosynthesis, precursor 2 | Golgi apparatus | 2.4.99.4 | ST3GAL1 or ST3GAL4 or ST3GAL2 | -
MAR07473 | keratan sulfate II (core 4-linked), biosynthesis, precursor 2 + UDP-N-acetylglucosamine => H+ + keratan sulfate II (core 4-linked), biosynthesis, precursor 3 + UDP | Golgi apparatus | - | B3GNT7 or B3GNT2 or B4GAT1 or QTGAL or B3GNT4 or B3GNT8 or B3GNT3 | -
MAR07474 | keratan sulfate II (core 4-linked), biosynthesis, precursor 3 + UDP-galactose => H+ + keratan sulfate II (core 4-linked), biosynthesis, precursor 4 + UDP | Golgi apparatus | - | B4GALT1 or B4GALT2 or B4GALT5 or B4GALT3 | -
MAR07475 | keratan sulfate II (core 4-linked), biosynthesis, precursor 4 + UDP-N-acetylglucosamine => H+ + keratan sulfate II (core 4-linked), biosynthesis, precursor 5 + UDP | Golgi apparatus | - | B3GNT7 or B3GNT2 or B4GAT1 or QTGAL or B3GNT4 or B3GNT8 or B3GNT3 | -
MAR07476 | keratan sulfate II (core 4-linked), biosynthesis, precursor 5 + PAPS => H+ + keratan sulfate II (core 4-linked), biosynthesis, precursor 6 + PAP | Golgi apparatus | 2.8.2.- | CHST5 or CHST4 or CHST2 or CHST6 | -
MAR07477 | keratan sulfate II (core 4-linked), biosynthesis, precursor 6 + UDP-galactose => H+ + keratan sulfate II (core 4-linked), biosynthesis, precursor 7 + UDP | Golgi apparatus | - | B4GALT1 or B4GALT2 or B4GALT5 or B4GALT3 | -
MAR07478 | keratan sulfate II (core 4-linked), biosynthesis, precursor 7 + UDP-N-acetylglucosamine => H+ + keratan sulfate II (core 4-linked), biosynthesis, precursor 8 + UDP | Golgi apparatus | - | B3GNT7 or B3GNT2 or B4GAT1 or QTGAL or B3GNT4 or B3GNT8 or B3GNT3 | -
MAR07479 | keratan sulfate II (core 4-linked), biosynthesis, precursor 8 + PAPS => H+ + keratan sulfate II (core 4-linked), biosynthesis, precursor 9 + PAP | Golgi apparatus | 2.8.2.- | CHST5 or CHST4 or CHST2 or CHST6 | -
MAR07480 | keratan sulfate II (core 4-linked), biosynthesis, precursor 9 + UDP-galactose => H+ + keratan sulfate II (core 4-linked), biosynthesis, precursor 10 + UDP | Golgi apparatus | - | B4GALT1 or B4GALT2 or B4GALT5 or B4GALT3 | -
MAR07481 | keratan sulfate II (core 4-linked), biosynthesis, precursor 10 + PAPS => H+ + keratan sulfate II (core 4-linked) + PAP | Golgi apparatus | 2.8.2.17, 2.8.2.21 | CHST3 or CHST7 or CHST1 | -

Subsystem: Keratan sulfate biosynthesis